Generated by homology with MetaCyc database (JunGeng/Microbiota-D3): adenosine ribonucleotides de novo biosynthesis
Organism: Lachnospiraceae bacterium 1 4 56FAA
3 reactions and 3 genes.

1. adenylosuccinate synthetase;adenylosuccinate synthase, EC 6.3.4.4
   GTP + IMP + L-aspartate -> adenylo-succinate + GDP + 2 H+ + phosphate  (system)
   Genes: WP_009266377.1
   Rhea 15753; KEGG R01135

2. adenylosuccinate lyase, EC 4.3.2.2
   adenylo-succinate <-> AMP + fumarate  (system)
   Genes: WP_009268336.1
   Rhea 16856; KEGG R01083

3. adenylate kinase;AMP kinase, EC 2.7.4.3
   AMP + ATP <-> 2 ADP  (system)
   Genes: WP_009267264.1
   Rhea 12973; KEGG R00127

Genes: WP_009268336.1, WP_009266377.1, WP_009267264.1